A KEGG organism pathway
Organism: Acinetobacter baumannii D1279779 (Prokaryotes > Bacteria > other Gammaproteobacteria > Acinetobacter)
Projected from a reference pathway through KEGG orthologs, so not all of it need apply to this organism.

Reactions
  O-1-Alk-1-enyl-2-acyl-sn-glycero-3-phosphoethanolamine => 1-(1-Alkenyl)-sn-glycero-3-phosphoethanolamine. O-1-Alk-1-enyl-2-acyl-sn-glycero-3-phosphoethanolamine + H2O <=> 1-(1-Alkenyl)-sn-glycero-3-phosphoethanolamine + Carboxylate (R07379, EC 3.1.1.4). Catalysed by phospholipase A1/A2: ABD1_19410.
  O-1-Alk-1-enyl-2-acyl-sn-glycero-3-phosphoethanolamine => 1-Alkenyl-2-acylglycerol. O-1-Alk-1-enyl-2-acyl-sn-glycero-3-phosphoethanolamine + H2O <=> 1-Alkenyl-2-acylglycerol + Ethanolamine phosphate (R07381, EC 3.1.4.3). Catalysed by phospholipase C: plcD (ABD1_00420), plc (ABD1_20510).
  1-Radyl-2-acyl-sn-glycero-3-phosphocholine => 1-Organyl-2-lyso-sn-glycero-3-phosphocholine. 1-Radyl-2-acyl-sn-glycero-3-phosphocholine + H2O <=> 1-Organyl-2-lyso-sn-glycero-3-phosphocholine + Carboxylate (R07387, EC 3.1.1.4). Catalysed by phospholipase A1/A2: ABD1_19410.

The pathway described above: Ether lipid metabolism - Acinetobacter baumannii D1279779
KEGG pathway abad00565
Class: Metabolism > Lipid metabolism
